# De Novo Triacylglycerol Biosynthesis TG(15:0/18:3(6Z,9Z,12Z)/14:1(9Z)) (SMP0017334, PW018209)

Organism: Homo sapiens
Category: Metabolic

## Summary
A triglyceride (TG, triacylglycerol, TAG, or triacylglyceride) is an ester derived from glycerol and three fatty acids. Triglycerides are the main constituents of body fat in humans and other animals, as well as vegetable fat. They are also present in the blood to enable the bidirectional transference of adipose fat and blood glucose from the liver, and are a major component of human skin oils. (Wikipedia) De novo biosynthesis of triglycerides is also known as the phosphatidic acid pathway, and it is mainly associated with the liver and adipose tissue. All membrane-localized enzymes are coloured dark green in the image. First, dihydroxyacetone phosphate (or glycerone phosphate) from glycolysis is used by the cytosolic enzyme glycerol-3-phosphate dehydrogenase [NAD(+)] to synthesize sn-glycerol 3-phosphate. Second, the mitochondrial outer membrane enzyme glycerol-3-phosphate acyltransferase esterifies an acyl-group to the sn-1 position of sn-glycerol 3-phosphate to form 1-acyl-sn-glycerol 3-phosphate (lysophosphatidic acid or LPA). The next three steps are localized to the endoplasmic reticulum membrane. The enzyme 1-acyl-sn-glycerol-3-phosphate acyltransferase converts LPA into phosphatidic acid (1,2-diacyl-sn-glycerol 3-phosphate) by esterifying an acyl-group to the sn-2 position of the glycerol backbone. Next, magnesium-dependent phosphatidate phosphatase catalyzes the conversion of phosphatidic acid into diacylglycerol. Last, the enzyme diacylglycerol O-acyltransferase synthesizes triacylglycerol from diacylglycerol and a fatty acyl-CoA.

## Reactions and transport
1. NADH + Dihydroxyacetone phosphate + Hydrogen Ion => NAD + Glycerol 3-phosphate; catalysed by Glycerol-3-phosphate dehydrogenase [NAD(+)], cytoplasmic (GPD1)
2. Pentadecanoyl-CoA + Glycerol 3-phosphate => Coenzyme A + LPA(15:0/0:0); catalysed by Glycerol-3-phosphate acyltransferase 1, mitochondrial (GPAM)
3. LPA(15:0/0:0) + gamma-Linolenoyl-CoA => Coenzyme A + PA(15:0/18:3(6Z,9Z,12Z)); catalysed by 1-acyl-sn-glycerol-3-phosphate acyltransferase alpha (AGPAT1)
4. PA(15:0/18:3(6Z,9Z,12Z)) + Water => DG(15:0/18:3(6Z,9Z,12Z)/0:0) + Phosphate; catalysed by Phosphatidate phosphatase LPIN1 (LPIN1)
5. DG(15:0/18:3(6Z,9Z,12Z)/0:0) + Myristoleoyl-CoA => Coenzyme A + TG(15:0/18:3(6Z,9Z,12Z)/14:1(9Z)); catalysed by Diacylglycerol O-acyltransferase 1 (DGAT1)

## Linked pathways
Glycolysis via Dihydroxyacetone phosphate

## Proteins
Glycerol-3-phosphate acyltransferase 1, mitochondrial (GPAM, Q9HCL2); Glycerol-3-phosphate dehydrogenase [NAD(+)], cytoplasmic (GPD1, P21695); 1-acyl-sn-glycerol-3-phosphate acyltransferase alpha (AGPAT1, Q99943); Diacylglycerol O-acyltransferase 1 (DGAT1, O75907); Phosphatidate phosphatase LPIN1 (LPIN1, Q14693)

## Metabolites
Coenzyme A; DG(15:0/18:3(6Z,9Z,12Z)/0:0); Dihydroxyacetone phosphate; Glycerol 3-phosphate; Hydrogen Ion; LPA(15:0/0:0); Myristoleoyl-CoA; NAD; NADH; PA(15:0/18:3(6Z,9Z,12Z)); Pentadecanoyl-CoA; Phosphate; TG(15:0/18:3(6Z,9Z,12Z)/14:1(9Z)); Water; gamma-Linolenoyl-CoA

## References
PMID 18238778, PMID 21873652, PMID 16214399, PMID 8944226, PMID 24549054, PMID 7772607, PMID 14702039, PMID 17974005